# Cardiolipin Biosynthesis CL(i-15:0/a-17:0/i-20:0/21:0) (PW435898)

Organism: Mus musculus
Category: Metabolic
Propagated by homology from PW374936

## Summary
Cardiolipin (CL) is an important component of the inner mitochondrial membrane where it constitutes about 20% of the total lipid composition. It is essential for the optimal function of numerous enzymes that are involved in mitochondrial energy metabolism (Wikipedia). Cardiolipin biosynthesis occurs mainly in the mitochondria, but there also exists an alternative synthesis route for CDP-diacylglycerol that takes place in the endoplasmic reticulum. This second route may supplement this pathway. All membrane-localized enzymes are coloured dark green in the image. First, dihydroxyacetone phosphate (or glycerone phosphate) from glycolysis is used by the cytosolic enzyme glycerol-3-phosphate dehydrogenase [NAD(+)] to synthesize sn-glycerol 3-phosphate. Second, the mitochondrial outer membrane enzyme glycerol-3-phosphate acyltransferase esterifies an acyl-group to the sn-1 position of sn-glycerol 3-phosphate to form 1-acyl-sn-glycerol 3-phosphate (lysophosphatidic acid or LPA). Third, the enzyme 1-acyl-sn-glycerol-3-phosphate acyltransferase converts LPA into phosphatidic acid (PA or 1,2-diacyl-sn-glycerol 3-phosphate) by esterifying an acyl-group to the sn-2 position of the glycerol backbone. PA is then transferred to the inner mitochondrial membrane to continue cardiolipin synthesis. Fourth, magnesium-dependent phosphatidate cytidylyltransferase catalyzes the conversion of PA into CDP-diacylglycerol. Fifth, CDP-diacylglycerol--glycerol-3-phosphate 3-phosphatidyltransferase synthesizes phosphatidylglycerophosphate (PGP). Sixth, phosphatidylglycerophosphatase and protein-tyrosine phosphatase dephosphorylates PGP to form phosphatidylglycerol (PG). Last, cardiolipin synthase catalyzes the synthesis of cardiolipin by transferring a phosphatidyl group from a second CDP-diacylglycerol to PG. It requires a divalent metal cation cofactor.

## Proteins
Glycerol-3-phosphate dehydrogenase [NAD(+)], cytoplasmic (Gpd1, P13707); Glycerol-3-phosphate dehydrogenase [NAD(+)], cytoplasmic (Gpd1, Q5DTS5); 1-Acyl-sn-glycerol-3-phosphate acyltransferase epsilon (Agpat5, Q9D1E8); 1-acyl-sn-glycerol-3-phosphate acyltransferase epsilon (Agpat5, Q8CGN6); Phosphatidate cytidylyltransferase 2 (Cds2, Q99L43); Phosphatidate cytidylyltransferase 2 (Cds2, Q6NSU1); CDP-diacylglycerol--glycerol-3-phosphate 3-phosphatidyltransferase, mitochondrial (Pgs1, Q8BHF7); CDP-diacylglycerol--glycerol-3-phosphate 3-phosphatidyltransferase, mitochondrial (Pgs1, Q8R4R7); Phosphatidylglycerophosphatase and protein-tyrosine phosphatase 1 (Ptpmt1, Q66GT5); Phosphatidylglycerophosphatase and protein-tyrosine phosphatase 1 (Ptpmt1, Q9D622); Glycerol-3-phosphate acyltransferase; Cardiolipin synthase

## Genes in the diagram
Gpam, Crls1

## Metabolites
Anteisoheptadecanoyl-CoA; CDP-DG(i-15:0/a-17:0); Coenzyme A; Cytidine monophosphate; Cytidine triphosphate; Dihydroxyacetone phosphate; Glycerol 3-phosphate; Hydrogen Ion; Isopentadecanoyl-CoA; LysoPA(i-15:0/0:0); NAD; NADH; PG(16:0/16:0); Phosphate; Pyrophosphate; Water

## Reactions among these elements
1. Dihydroxyacetone phosphate + NADH => Glycerol 3-phosphate + NAD; catalysed by Glycerol-3-phosphate dehydrogenase [NAD(+)], cytoplasmic (Gpd1)
2. Isopentadecanoyl-CoA + Glycerol 3-phosphate => Coenzyme A + LysoPA(i-15:0/0:0); catalysed by Glycerol-3-phosphate acyltransferase